One subsystem of filtered-Reactions.tbl (DriesClose/Validation-PaRMMoSaHN), a genome-scale metabolic model of an organism or community that the file does not name: 8 reactions and 5 genes.

reaction | equation | compartment | EC | gene rule | PMID
D-fructose-1,6-bisphosphate D-glyceraldehyde-3-phosphate-lyase (glycerone-phosphate-forming) | D-fructose-1,6-bisphosphate <=> Glycerone-phosphate + Glyceraldehyde3-phosphate | cytosol | 4.1.2.13, 4.1.2.7 | KMAKEL_03410 | -
D-glyceraldehyde-3-phosphate aldose-ketose-isomerase | Glyceraldehyde3-phosphate <=> Glycerone-phosphate | cytosol | 5.3.1.1 | KMAKEL_15715 | -
Sedoheptulose 1,7-bisphosphate D-glyceraldehyde-3-phosphate-lyase | Sedoheptulose 1,7-bisphosphate <=> Glycerone-phosphate + D-Erythrose4-phosphate | cytosol | 4.1.2.13, 4.1.2.7 | KMAKEL_03410 | -
D-Fructose 1-phosphate D-glyceraldehyde-3-phosphate-lyase | D-fructose-1-phosphate <=> Glycerone-phosphate + D-Glyceraldehyde | cytosol | 4.1.2.13, 4.1.2.7 | KMAKEL_03410 | -
beta-D-fructose-1,6-bisphosphate D-glyceraldehyde-3-phosphate-lyase (glycerone-phosphate-forming) | 1,6-di-O-phosphonato-beta-D-fructofuranose <=> Glycerone-phosphate + Glyceraldehyde3-phosphate | cytosol | 4.1.2.13, 4.1.2.7 | KMAKEL_03410 | -
D-Glyceraldehyde-3-phosphate:NAD+ oxidoreductase(phosphorylating) | Phosphate + NAD + Glyceraldehyde3-phosphate <=> H+ + NADH + 1,3-Bisphospho-D-glycerate | cytosol | 1.2.1.12 | KMAKEL_15705 | -
ATP:3-phospho-D-glycerate 1-phosphotransferase | ATP + 3-Phosphoglycerate <=> ADP + 1,3-Bisphospho-D-glycerate | cytosol | 2.7.2.3 | KMAKEL_15710 | -
sedoheptulose-7-phosphate:D-glyceraldehyde-3-phosphate glyceronetransferase | Glyceraldehyde3-phosphate + Sedoheptulose7-phosphate <=> D-fructose-6-phosphate + D-Erythrose4-phosphate | cytosol | 2.2.1.2 | KMAKEL_06340 | -

Subsystem: formaldehyde assimilation III (dihydroxyacetone cycle)